Terpenoid backbone biosynthesis in an organism or community that the file does not name
Subsystem of bin7.mdl (vicru93/Community-scale-metabolic-modelling-in-AD), a genome-scale metabolic model of an organism or community that the file does not name. It holds 10 reactions.
The model file names no subsystems; reactions are grouped by the subsystem or pathway that their identifiers have in BiGG, VMH, KEGG or MetaCyc, so a group may be only a fragment of its pathway.

1. 1-Deoxy-D-xylulose-5-phosphate isomeroreductase (rxn03958_c0), EC 1.1.1.267
   1-deoxy-D-xylulose5-phosphate + NADPH + H+ → 2-C-methyl-D-erythritol4-phosphate + NADP  (cytosol)

2. CTP: 2-C-Methyl-D-erythritol 4-phosphate cytidylyltransferase (rxn03907_c0), EC 2.7.7.60
   CTP + 2-C-methyl-D-erythritol4-phosphate → PPi + 4--cytidine5-diphospho-2-C-methyl-D-erythritol  (cytosol)

3. ATP:4-(Cytidine 5'-diphospho)-2-C-methyl-D-erythritol 2-phosphotransferase (rxn03908_c0), EC 2.7.1.148
   4--cytidine5-diphospho-2-C-methyl-D-erythritol + ATP → ADP + H+ + 2-phospho-4--cytidine5-diphospho-2-C-methyl-D-erythritol  (cytosol)

4. 2-Phospho-4-(cytidine 5'-diphospho)-2-C-methyl-D-erythritol CMP-lyase (cyclizing) (rxn03910_c0), EC 4.6.1.12
   2-phospho-4--cytidine5-diphospho-2-C-methyl-D-erythritol → CMP + 2-C-methyl-D-erythritol2-4-cyclodiphosphate  (cytosol)

5. 1-hydroxy-2-methyl-2-(E)-butenyl 4-diphosphate reductase (dmpp) (rxn08352_c0), EC 1.17.1.2
   NADH + H+ + 1-Hydroxy-2-methyl-2-butenyl 4-diphosphate → DMAPP + H2O + NAD  (cytosol)

6. Dimethylallyl-diphosphate:isopentenyl-diphosphate (rxn01213_c0), EC 2.5.1.1
   Isopentenyldiphosphate + DMAPP → Geranyldiphosphate + PPi + H+  (cytosol)

7. Geranyl-diphosphate:isopentenyl-diphosphate geranyltrans-transferase (rxn01466_c0), EC 2.5.1.10
   Isopentenyldiphosphate + Geranyldiphosphate → PPi + H+ + Farnesyldiphosphate  (cytosol)

8. trans,trans-Farnesyl-diphosphate:isopentenyl-diphosphate farnesyltranstransferase (rxn01486_c0), EC 2.5.1.29
   Farnesyldiphosphate + Isopentenyldiphosphate → Geranylgeranyl diphosphate + PPi + H+  (cytosol)

9. isopentenyl-diphosphate:NAD+ oxidoreductase (rxn08756_c0), EC 1.17.1.2
   NADH + H+ + 1-Hydroxy-2-methyl-2-butenyl 4-diphosphate → H2O + NAD + Isopentenyldiphosphate  (cytosol)

10. PPTT (rxn03892_c0), EC 2.5.1.-, 2.5.1.33
   Isopentenyldiphosphate + pendp → PPi + H+ + all-trans-Hexaprenyl diphosphate  (cytosol)